Starch and sucrose metabolism in bacterium SIT6
Subsystem of EMBL GEMs bacterium SIT6, a genome-scale metabolic model of bacterium SIT6. It holds 4 reactions and 5 genes.
The model file names no subsystems; reactions are grouped by the subsystem or pathway that their identifiers have in BiGG, VMH, KEGG or MetaCyc, so a group may be only a fragment of its pathway.

reaction | equation | compartment | EC | gene rule | PMID
BGLA: Beta-glucosidase | H2O + Cellobiose => 2 D-Glucose | cytosol | 3.2.1.74 | WP_062350646.1 | -
BGLK: Beta-glucoside kinase | ATP + H2O + Cellobiose => ADP + D-Glucose 6-phosphate + D-Glucose + H+ | cytosol | - | WP_071435432.1 | -
MALT: Alpha glucosidase | H2O + Maltose => 2 D-Glucose | cytosol | 3.2.1.20 | WP_062352479.1 or WP_062352485.1 | -
MPL: Maltose phosphorylase | Maltose + Phosphate => D-Glucose + Beta D Glucose 1 phosphate | cytosol | 2.4.1.8 | WP_062352100.1 | -